Valine, leucine, and isoleucine metabolism in an organism or community that the file does not name
Subsystem of G177_gf (liaochen1988/Deep_learning_metabolomics_Sergei), a genome-scale metabolic model of an organism or community that the file does not name. It holds 15 reactions and 5 genes.
The model file names no subsystems; reactions are grouped by the subsystem or pathway that their identifiers have in BiGG, VMH, KEGG or MetaCyc, so a group may be only a fragment of its pathway.

reaction | equation | compartment | EC | gene rule | PMID
Acetolactate synthase | H+ + 2 Pyruvate -> (S)-2-Acetolactate + CO2 | cytosol | 2.2.1.6 | - | -
Ketol-acid reductoisomerase (2,3-dihydroxy-3-methylbutanoate) | (R)-2,3-Dihydroxy-3-methylbutanoate + NADP+ <-> (S)-2-Acetolactate + H+ + NADPH | cytosol | 1.1.1.383, 1.1.1.86 | PFFPKHCH_00939 | -
Dihydroxy-acid dehydratase (2,3-dihydroxy-3-methylbutanoate) | (R)-2,3-Dihydroxy-3-methylbutanoate -> 3-Methyl-2-oxobutanoate + H2O | cytosol | 4.2.1.9 | PFFPKHCH_00936 | -
2-isopropylmalate synthase | 3-Methyl-2-oxobutanoate + Acetyl-CoA + H2O -> 3-Carboxy-3-hydroxy-4-methylpentanoate + CoA + H+ | cytosol | 2.3.3.13 | PFFPKHCH_00490 | -
2-isopropylmalate hydratase | 2-Isopropylmaleate + H2O <-> 3-Carboxy-3-hydroxy-4-methylpentanoate | cytosol | 4.2.1.33 | - | -
Valine transaminase | 2-Oxoglutarate + L-Valine <-> 3-Methyl-2-oxobutanoate + L-Glutamate | cytosol | 2.6.1.42, 2.6.1.6 | PFFPKHCH_00937 | -
Isoleucine transaminase | 2-Oxoglutarate + L-Isoleucine <-> (S)-3-Methyl-2-oxopentanoate + L-Glutamate | cytosol | 2.6.1.42 | PFFPKHCH_00937 | -
Leucine transaminase | 2-Oxoglutarate + L-Leucine <-> 4-Methyl-2-oxopentanoate + L-Glutamate | cytosol | 2.6.1.42, 2.6.1.6, 2.6.1.67 | PFFPKHCH_00937 | -
3-isopropylmalate dehydrogenase | 3-Carboxy-2-hydroxy-4-methylpentanoate + NAD+ -> 3-Carboxy-4-methyl-2-oxopentanoate + H+ + NADH | cytosol | 1.1.1.85 | - | -
2-Oxo-4-methyl-3-carboxypentanoate decarboxylation | 3-Carboxy-4-methyl-2-oxopentanoate + H+ -> 4-Methyl-2-oxopentanoate + CO2 | cytosol | 1.1.1.85 | none (spontaneous) | -
3-isopropylmalate dehydratase | 3-Carboxy-2-hydroxy-4-methylpentanoate <-> 2-Isopropylmaleate + H2O | cytosol | 4.2.1.33 | - | -
L-threonine deaminase | L-Threonine -> 2-Oxobutanoate + Ammonium | cytosol | 4.3.1.19 | PFFPKHCH_00165 | -
2-aceto-2-hydroxybutanoate synthase | 2-Oxobutanoate + H+ + Pyruvate -> (S)-2-Aceto-2-hydroxybutanoate + CO2 | cytosol | 2.2.1.6 | - | -
Ketol-acid reductoisomerase (2-Acetolactate) | (S)-2-Aceto-2-hydroxybutanoate + H+ + NADPH <-> (R)-2,3-Dihydroxy-3-methylpentanoate + NADP+ | cytosol | 1.1.1.86 | PFFPKHCH_00939 | -
Dihydroxy-acid dehydratase (2,3-dihydroxy-3-methylpentanoate) | (R)-2,3-Dihydroxy-3-methylpentanoate -> (S)-3-Methyl-2-oxopentanoate + H2O | cytosol | 4.2.1.9 | PFFPKHCH_00936 | -